1349827.3 (emmamglass/PATHGENN): Tryptophan metabolism
Organism: Campylobacter jejuni subsp. jejuni M129
4 reactions and 6 genes.
The model file names no subsystems; reactions are grouped by the subsystem or pathway that their identifiers have in BiGG, VMH, KEGG or MetaCyc, so a group may be only a fragment of its pathway.
Gene identifiers with a prefix, such as ruf:TH63_01400, appear to be sequence matches in KEGG and can belong to other species.

1. 2-Aminomuconate Aminohydrolase, EC 3.5.99.5
   o-Aminomuconate + H2O => 4-Oxalocrotonate + NH3  (cytosol)
   Genes: ruf:TH63_01400 or plk:CIK06_22400

2. Indole Acetamide Hydrolase, EC 3.5.1.4
   Indole-3-acetamide + H2O => Indoleacetate + NH3  (cytosol)
   Genes: lagg:B0E33_10030 or vei:Veis_0353

3. 3-Indoleacetonitrile aminohydrolase, EC 3.5.5.1
   3-Indoleacetonitrile + 2 H2O <=> NH3 + Indoleacetate  (cytosol)
   Genes: cji:CJSA_0999

4. Hydorogen-peroxide:hydrogen-peroxide oxidoreductase, EC 1.11.1.21, 1.11.1.6
   2 3-Hydroxyanthranilate + 4 O2 => 2 O2- + Cinnavalininate + 2 H2O2 + 2 H+  (cytosol)
   Genes: cju:C8J_1303

Genes: ruf:TH63_01400, plk:CIK06_22400, lagg:B0E33_10030, vei:Veis_0353, cju:C8J_1303, cji:CJSA_0999